# Nucleotide metabolism - Haemophilus influenzae Rd KW20 (serotype d)
KEGG pathway hin01232
Organism: Haemophilus influenzae Rd KW20 (serotype d) (Prokaryotes > Bacteria > other Gammaproteobacteria > Haemophilus)
Projected from a reference pathway through KEGG orthologs, so not all of it need apply to this organism.
Class: Pathway map

[Deoxyribonucleotide biosynthesis, ADP/GDP/CDP/UDP => dATP/dGTP/dCTP/dUTP (module M00053, complete in this genome)]
Step 1: ADP => dADP. dADP + Thioredoxin disulfide + H2O <=> Thioredoxin + ADP (R02017, EC 1.17.4.1). Catalysed by ribonucleoside-diphosphate reductase alpha chain: HI_1659; ribonucleoside-diphosphate reductase beta chain: HI_1660.
Step 2: dADP <=> dATP. ATP + dADP <=> ADP + dATP (R01137, EC 2.7.4.6). Catalysed by nucleoside-diphosphate kinase: HI_0876.
Step 3: New starting compound: GDP => dGDP. dGDP + Thioredoxin disulfide + H2O <=> GDP + Thioredoxin (R02019, EC 1.17.4.1). Catalysed by ribonucleoside-diphosphate reductase alpha chain: HI_1659; ribonucleoside-diphosphate reductase beta chain: HI_1660.
Step 4: dGDP <=> dGTP. ATP + dGDP <=> ADP + dGTP (R01857, EC 2.7.4.6). Catalysed by nucleoside-diphosphate kinase: HI_0876.
Step 5: New starting compound: CDP => dCDP. dCDP + Thioredoxin disulfide + H2O <=> Thioredoxin + CDP (R02024, EC 1.17.4.1). Catalysed by ribonucleoside-diphosphate reductase alpha chain: HI_1659; ribonucleoside-diphosphate reductase beta chain: HI_1660.
Step 6: dCDP <=> dCTP. ATP + dCDP <=> ADP + dCTP (R02326, EC 2.7.4.6). Catalysed by nucleoside-diphosphate kinase: HI_0876.
Step 7: New starting compound: UDP <=> dUDP. dUDP + Thioredoxin disulfide + H2O <=> Thioredoxin + UDP (R02018, EC 1.17.4.1). Catalysed by ribonucleoside-diphosphate reductase alpha chain: HI_1659; ribonucleoside-diphosphate reductase beta chain: HI_1660.
Step 8: dUDP <=> dUTP. ATP + dUDP <=> ADP + dUTP (R02331, EC 2.7.4.6). Catalysed by nucleoside-diphosphate kinase: HI_0876.

[Pyrimidine deoxyribonucleotide biosynthesis, UDP => dTTP (module M00938, complete in this genome)]
Step 1: UDP <=> dUDP. Reaction R02018 (HI_1659, HI_1660), as in step 7 of module M00053.
Step 2: dUDP <=> dUTP. Reaction R02331 (HI_0876), as in step 8 of module M00053.
Step 3: dUTP => dUMP. dUTP + H2O <=> dUMP + Diphosphate (R02100, EC 3.6.1.23). Catalysed by dUTP diphosphatase: HI_0954.
Step 4: dUMP => dTMP. dUMP + 5,10-Methylenetetrahydrofolate <=> Dihydrofolate + dTMP (R02101, EC 2.1.1.45). Catalysed by thymidylate synthase: HI_0905.
Step 5: dTMP => dTDP. ATP + dTMP <=> ADP + dTDP (R02094, EC 2.7.4.9). Catalysed by dTMP kinase: HI_0456.
Step 6: dTDP <=> dTTP. ATP + dTDP <=> ADP + dTTP (R02093, EC 2.7.4.6). Catalysed by nucleoside-diphosphate kinase: HI_0876.

[Guanine ribonucleotide biosynthesis, IMP => GDP,GTP (module M00050, complete in this genome)]
Step 1: IMP => Xanthosine 5'-phosphate. IMP + NAD+ + H2O <=> Xanthosine 5'-phosphate + NADH + H+ (R01130, EC 1.1.1.205). Catalysed by IMP dehydrogenase: HI_0221.
Step 2: Xanthosine 5'-phosphate => GMP. ATP + Xanthosine 5'-phosphate + Ammonia <=> AMP + Diphosphate + GMP (R01230, EC 6.3.5.2). Catalysed by GMP synthase (glutamine-hydrolysing): HI_0222. Alternatively: ATP + Xanthosine 5'-phosphate + L-Glutamine + H2O <=> AMP + Diphosphate + GMP + L-Glutamate (R01231, EC 6.3.5.2). Catalysed by GMP synthase (glutamine-hydrolysing): HI_0222.
Step 3: GMP <=> GDP. ATP + GMP <=> ADP + GDP (R00332, EC 2.7.4.8). Catalysed by guanylate kinase: HI_1743.
Step 4: GDP <=> GTP. ATP + GDP <=> ADP + GTP (R00330, EC 2.7.4.6). Catalysed by nucleoside-diphosphate kinase: HI_0876.

[Pyrimidine ribonucleotide biosynthesis, UMP => UDP/UTP,CDP/CTP (module M00052, complete in this genome)]
Step 1: UMP <=> UDP. ATP + UMP <=> ADP + UDP (R00158, EC 2.7.4.22). Catalysed by uridylate kinase: HI_1065.
Step 2: UDP <=> UTP. ATP + UDP <=> ADP + UTP (R00156, EC 2.7.4.6). Catalysed by nucleoside-diphosphate kinase: HI_0876.
Step 3: UTP => CTP. ATP + UTP + Ammonia <=> ADP + Orthophosphate + CTP (R00571, EC 6.3.4.2). Catalysed by CTP synthase: HI_1077. Alternatively: ATP + UTP + L-Glutamine + H2O <=> ADP + Orthophosphate + CTP + L-Glutamate (R00573, EC 6.3.4.2). Catalysed by CTP synthase: HI_1077.
Step 4: CTP <=> CDP. ATP + CDP <=> ADP + CTP (R00570, EC 2.7.4.6). Catalysed by nucleoside-diphosphate kinase: HI_0876.

[Adenine ribonucleotide biosynthesis, IMP => ADP,ATP (module M00049, complete in this genome)]
Step 1: IMP => N6-(1,2-Dicarboxyethyl)-AMP. GTP + IMP + L-Aspartate <=> GDP + Orthophosphate + N6-(1,2-Dicarboxyethyl)-AMP (R01135, EC 6.3.4.4). Catalysed by adenylosuccinate synthase: HI_1633.
Step 2: N6-(1,2-Dicarboxyethyl)-AMP => AMP. N6-(1,2-Dicarboxyethyl)-AMP <=> Fumarate + AMP (R01083, EC 4.3.2.2). Catalysed by adenylosuccinate lyase: HI_0639.
Step 3: AMP <=> ADP. ATP + AMP <=> 2 ADP (R00127, EC 2.7.4.3). Catalysed by adenylate kinase: HI_0349.
Step 4: ADP <=> ATP. ATP + NDP <=> ADP + Nucleoside triphosphate (R00331, EC 2.7.4.6). Catalysed by nucleoside-diphosphate kinase: HI_0876.

[Adenine ribonucleotide degradation, AMP => Urate (module M00958, partly present)]
Step 1: AMP => IMP. Reaction R00181. No gene is listed for this step.
Step 2: IMP => Inosine. IMP + H2O <=> Inosine + Orthophosphate (R01126, EC 3.1.3.5). Catalysed by 5'/3'-nucleotidase: HI_0702; 5'-nucleotidase / UDP-sugar diphosphatase: HI_0206.
Step 3: From the substrate of step 1: AMP => Adenosine. AMP + H2O <=> Adenosine + Orthophosphate (R00183, EC 3.1.3.5). Catalysed by 5'/3'-nucleotidase: HI_0702; 5'-nucleotidase / UDP-sugar diphosphatase: HI_0206.
Step 4: Adenosine => Inosine. Adenosine + H2O <=> Inosine + Ammonia (R01560, EC 3.5.4.4). Catalysed by purine-nucleoside/S-methyl-5'-thioadenosine phosphorylase / adenosine deaminase: HI_0175.
Step 5: Inosine <=> Hypoxanthine. Inosine + Orthophosphate <=> Hypoxanthine + alpha-D-Ribose 1-phosphate (R01863, EC 2.4.2.1). Catalysed by purine-nucleoside phosphorylase: HI_0518; purine-nucleoside/S-methyl-5'-thioadenosine phosphorylase / adenosine deaminase: HI_0175.
Step 6: Hypoxanthine => Xanthine. Reaction R01768 or R01769. No gene is listed for this step.
Step 7: Xanthine => Urate. Reaction R02103 or R02107. No gene is listed for this step.

[Guanine ribonucleotide degradation, GMP => Urate (module M00959, partly present)]
Step 1: GMP => Guanosine. GMP + H2O <=> Guanosine + Orthophosphate (R01227, EC 3.1.3.5). Catalysed by 5'/3'-nucleotidase: HI_0702; 5'-nucleotidase / UDP-sugar diphosphatase: HI_0206.
Step 2: Guanosine <=> Guanine. Guanosine + Orthophosphate <=> Guanine + alpha-D-Ribose 1-phosphate (R02147, EC 2.4.2.1). Catalysed by purine-nucleoside phosphorylase: HI_0518; purine-nucleoside/S-methyl-5'-thioadenosine phosphorylase / adenosine deaminase: HI_0175.
Step 3: Guanine => Xanthine. Reaction R01676. No gene is listed for this step.
Step 4: Xanthine => Urate. Reaction R02103 or R02107. No gene is listed for this step.

[Further reactions]
* Adenine <=> AMP. AMP + Diphosphate <=> Adenine + 5-Phospho-alpha-D-ribose 1-diphosphate (R00190, EC 2.4.2.7). Catalysed by adenine phosphoribosyltransferase: HI_1230.
* Hypoxanthine => IMP. IMP + Diphosphate <=> Hypoxanthine + 5-Phospho-alpha-D-ribose 1-diphosphate (R01132, EC 2.4.2.8). Catalysed by hypoxanthine phosphoribosyltransferase: HI_1153.
* dGMP => Deoxyguanosine. dGMP + H2O <=> Deoxyguanosine + Orthophosphate (R01968, EC 3.1.3.5). Catalysed by 5'/3'-nucleotidase: HI_0702; 5'-nucleotidase / UDP-sugar diphosphatase: HI_0206.
* Deoxyguanosine <=> Guanine. Deoxyguanosine + Orthophosphate <=> Guanine + 2-Deoxy-D-ribose 1-phosphate (R01969, EC 2.4.2.1). Catalysed by purine-nucleoside phosphorylase: HI_0518.
* Guanine => GMP. GMP + Diphosphate <=> Guanine + 5-Phospho-alpha-D-ribose 1-diphosphate (R01229, EC 2.4.2.22, 2.4.2.8). Catalysed by hypoxanthine phosphoribosyltransferase: HI_1153; xanthine phosphoribosyltransferase: HI_0674, HI_0692.
* dGMP <=> dGDP. ATP + dGMP <=> ADP + dGDP (R02090, EC 2.7.4.8). Catalysed by guanylate kinase: HI_1743.
* Uracil => UMP. UMP + Diphosphate <=> Uracil + 5-Phospho-alpha-D-ribose 1-diphosphate (R00966, EC 2.4.2.9). Catalysed by uracil phosphoribosyltransferase: HI_1228; pyrimidine operon attenuation protein / uracil phosphoribosyltransferase: HI_0459.
* UMP => Uridine. UMP + H2O <=> Uridine + Orthophosphate (R00963, EC 3.1.3.5). Catalysed by 5'/3'-nucleotidase: HI_0702; 5'-nucleotidase / UDP-sugar diphosphatase: HI_0206.
* Uridine => UMP. ATP + Uridine <=> ADP + UMP (R00964, EC 2.7.1.48). Catalysed by uridine kinase: HI_0132.
* Uridine => UMP. GTP + Uridine <=> GDP + UMP (R00968, EC 2.7.1.48). Catalysed by uridine kinase: HI_0132.
* Uridine <=> Uracil. Uridine + Orthophosphate <=> Uracil + alpha-D-Ribose 1-phosphate (R01876, EC 2.4.2.3). Catalysed by uridine phosphorylase: HI_0280.
* CMP => Cytidine. CMP + H2O <=> Cytidine + Orthophosphate (R00511, EC 3.1.3.5). Catalysed by 5'/3'-nucleotidase: HI_0702; 5'-nucleotidase / UDP-sugar diphosphatase: HI_0206.
* Cytidine => CMP. ATP + Cytidine <=> ADP + CMP (R00513, EC 2.7.1.48). Catalysed by uridine kinase: HI_0132.
* CMP <=> CDP. ATP + CMP <=> ADP + CDP (R00512, EC 2.7.4.25). Catalysed by CMP/dCMP kinase: HI_1219, HI_1646.
* Cytidine => CMP. GTP + Cytidine <=> GDP + CMP (R00517, EC 2.7.1.48). Catalysed by uridine kinase: HI_0132.
* Cytidine => Uridine. Cytidine + H2O <=> Uridine + Ammonia (R01878, EC 3.5.4.5). Catalysed by cytidine deaminase: HI_1350.
* dUMP => dUDP. ATP + dUMP <=> ADP + dUDP (R02098, EC 2.7.4.9). Catalysed by dTMP kinase: HI_0456.
* dUMP => Deoxyuridine. dUMP + H2O <=> Deoxyuridine + Orthophosphate (R02102, EC 3.1.3.5). Catalysed by 5'/3'-nucleotidase: HI_0702; 5'-nucleotidase / UDP-sugar diphosphatase: HI_0206.
* Deoxyuridine => dUMP. ATP + Deoxyuridine <=> ADP + dUMP (R02099, EC 2.7.1.21). Catalysed by thymidine kinase: HI_0529.
* dCMP => Deoxycytidine. dCMP + H2O <=> Deoxycytidine + Orthophosphate (R01664, EC 3.1.3.5). Catalysed by 5'/3'-nucleotidase: HI_0702; 5'-nucleotidase / UDP-sugar diphosphatase: HI_0206.
* dCMP <=> dCDP. ATP + dCMP <=> ADP + dCDP (R01665, EC 2.7.4.25). Catalysed by CMP/dCMP kinase: HI_1219, HI_1646.
* Deoxycytidine => Deoxyuridine. Deoxycytidine + H2O <=> Deoxyuridine + Ammonia (R02485, EC 3.5.4.5). Catalysed by cytidine deaminase: HI_1350.
* dCTP => dUTP. dCTP + H2O <=> dUTP + Ammonia (R02325, EC 3.5.4.13). Catalysed by dCTP deaminase: HI_0133.
* dTMP => Thymidine. dTMP + H2O <=> Thymidine + Orthophosphate (R01569, EC 3.1.3.5). Catalysed by 5'/3'-nucleotidase: HI_0702; 5'-nucleotidase / UDP-sugar diphosphatase: HI_0206.
* Thymidine => dTMP. ATP + Thymidine <=> ADP + dTMP (R01567, EC 2.7.1.21). Catalysed by thymidine kinase: HI_0529.
* dTTP => dTMP. dTTP + H2O <=> dTMP + Diphosphate (R11323, EC 3.6.1.9). Catalysed by nucleoside triphosphate diphosphatase: HI_0460.
* Adenosine <=> Adenine. Adenosine + Orthophosphate <=> Adenine + alpha-D-Ribose 1-phosphate (R01561, EC 2.4.2.1). Catalysed by purine-nucleoside phosphorylase: HI_0518; purine-nucleoside/S-methyl-5'-thioadenosine phosphorylase / adenosine deaminase: HI_0175.
* Xanthine => Xanthosine 5'-phosphate. Xanthosine 5'-phosphate + Diphosphate <=> Xanthine + 5-Phospho-alpha-D-ribose 1-diphosphate (R02142, EC 2.4.2.22, 2.4.2.8). Catalysed by hypoxanthine phosphoribosyltransferase: HI_1153; xanthine phosphoribosyltransferase: HI_0674, HI_0692.
* Xanthosine 5'-phosphate => Xanthosine. Xanthosine 5'-phosphate + H2O <=> Xanthosine + Orthophosphate (R02719, EC 3.1.3.5). Catalysed by 5'/3'-nucleotidase: HI_0702; 5'-nucleotidase / UDP-sugar diphosphatase: HI_0206.
* Xanthosine <=> Xanthine. Xanthosine + Orthophosphate <=> Xanthine + alpha-D-Ribose 1-phosphate (R02297, EC 2.4.2.1). Catalysed by purine-nucleoside phosphorylase: HI_0518.
* ATP => AMP. ATP + H2O <=> AMP + Diphosphate (R00087, EC 3.6.1.9). Catalysed by nucleoside triphosphate diphosphatase: HI_0460.
* ATP => dATP. ATP + Formate <=> dATP + CO2 + H2O (R11634, EC 1.1.98.6). Catalysed by ribonucleoside-triphosphate reductase (formate): HI_0075.
* GTP => GMP. GTP + H2O <=> GMP + Diphosphate (R00426, EC 3.6.1.9). Catalysed by nucleoside triphosphate diphosphatase: HI_0460.
* GTP => dGTP. GTP + Formate <=> dGTP + CO2 + H2O (R11633, EC 1.1.98.6). Catalysed by ribonucleoside-triphosphate reductase (formate): HI_0075.
* UTP => UMP. UTP + H2O <=> UMP + Diphosphate (R00662, EC 3.6.1.9). Catalysed by nucleoside triphosphate diphosphatase: HI_0460.
* UTP => dUTP. UTP + Formate <=> dUTP + CO2 + H2O (R11635, EC 1.1.98.6). Catalysed by ribonucleoside-triphosphate reductase (formate): HI_0075.
* CTP => CMP. CTP + H2O <=> CMP + Diphosphate (R00515, EC 3.6.1.9). Catalysed by nucleoside triphosphate diphosphatase: HI_0460.
* CTP => dCTP. CTP + Formate <=> dCTP + CO2 + H2O (R11636, EC 1.1.98.6). Catalysed by ribonucleoside-triphosphate reductase (formate): HI_0075.
* XTP => Xanthosine 5'-phosphate. XTP + H2O <=> Xanthosine 5'-phosphate + Diphosphate (R02720, EC 3.6.1.66). Catalysed by XTP/dITP diphosphohydrolase: HI_0260.
* dIDP <=> dITP. ATP + dIDP <=> ADP + dITP (R03530, EC 2.7.4.6). Catalysed by nucleoside-diphosphate kinase: HI_0876.
* dITP => 2'-Deoxyinosine 5'-phosphate. dITP + H2O <=> 2'-Deoxyinosine 5'-phosphate + Diphosphate (R03531, EC 3.6.1.66). Catalysed by XTP/dITP diphosphohydrolase: HI_0260.
* 2'-Deoxyinosine 5'-phosphate => Deoxyinosine. 2'-Deoxyinosine 5'-phosphate + H2O <=> Deoxyinosine + Orthophosphate (R12958, EC 3.1.3.5). Catalysed by 5'/3'-nucleotidase: HI_0702; 5'-nucleotidase / UDP-sugar diphosphatase: HI_0206.
* Deoxyinosine <=> Hypoxanthine. Deoxyinosine + Orthophosphate <=> Hypoxanthine + 2-Deoxy-D-ribose 1-phosphate (R02748, EC 2.4.2.1). Catalysed by purine-nucleoside phosphorylase: HI_0518.
* IDP <=> ITP. ATP + IDP <=> ADP + ITP (R00722, EC 2.7.4.6). Catalysed by nucleoside-diphosphate kinase: HI_0876.
* dAMP <=> dADP. ATP + dAMP <=> ADP + dADP (R01547, EC 2.7.4.3). Catalysed by adenylate kinase: HI_0349.
* dAMP => Deoxyadenosine. dAMP + H2O <=> Deoxyadenosine + Orthophosphate (R02088, EC 3.1.3.5). Catalysed by 5'/3'-nucleotidase: HI_0702; 5'-nucleotidase / UDP-sugar diphosphatase: HI_0206.
* Deoxyadenosine <=> Adenine. Deoxyadenosine + Orthophosphate <=> Adenine + 2-Deoxy-D-ribose 1-phosphate (R02557, EC 2.4.2.1). Catalysed by purine-nucleoside phosphorylase: HI_0518.

[Modules complete in this genome]
* Adenine ribonucleotide biosynthesis, IMP => ADP,ATP (M00049)
* Guanine ribonucleotide biosynthesis, IMP => GDP,GTP (M00050)
* Pyrimidine ribonucleotide biosynthesis, UMP => UDP/UTP,CDP/CTP (M00052)
* Deoxyribonucleotide biosynthesis, ADP/GDP/CDP/UDP => dATP/dGTP/dCTP/dUTP (M00053)
* Pyrimidine deoxyribonucleotide biosynthesis, UDP => dTTP (M00938)
